One subsystem of Photobacterium_profundum_SS9_SEED_model (yw595/SEED), a genome-scale metabolic model of Photobacterium profundum SS9: 9 reactions and 16 genes.

- 2-Oxoglutarate + L-Isoleucine <=> L-Glutamate + 3MOP in the cytosol. L-Isoleucine:2-oxoglutarate aminotransferase (EC 2.6.1.42), encoded by peg.5771.
- TPP + H+ + 3MOP => CO2 + 2-Methyl-1-hydroxybutyl-TPP in the cytosol. rxn07434 (EC 1.2.4.4), encoded by peg.1176 and peg.1177.
- Lipoamide + 2-Methyl-1-hydroxybutyl-TPP <=> TPP + S-(2-Methylbutanoyl)-dihydrolipoamide-E in the cytosol. rxn07435 (EC 1.2.4.4), encoded by peg.1176 and peg.1177.
- Dihydrolipoamide + 2-Methylbutyryl-CoA <=> CoA + S-(2-Methylbutanoyl)-dihydrolipoamide-E in the cytosol. (S)-2-methylbutanoyl-CoA:enzyme N6-(dihydrolipoyl)lysine (EC 2.3.1.168), encoded by peg.1178.
- NAD + 2-methyl-3-hydroxy-butyryl-CoA <=> NADH + H+ + 2-Methylacetoacetyl-CoA in the cytosol. (2S,3S)-3-hydroxy-2-methylbutanoyl-CoA:NAD+ oxidoreductase (EC 1.1.1.35), encoded by (peg.1192 and peg.1193 and peg.2294) or (peg.1192 and peg.1193 and peg.3194).
- Acetyl-CoA + Propionyl-CoA <=> CoA + 2-Methylacetoacetyl-CoA in the cytosol. Propanoyl-CoA:acetyl-CoA C-acyltransferase (EC 2.3.1.16), encoded by (peg.1196) or (peg.1957) or (peg.2293) or (peg.3193).
- 2-methyl-3-hydroxy-butyryl-CoA <=> H2O + Tiglyl-CoA in the cytosol. (2S,3S)-3-Hydroxy-2-methylbutanoyl-CoA hydro-liase (EC 4.2.1.17), encoded by (peg.1192 and peg.1193) or (peg.2294) or (peg.3194) or (peg.4601).
- FAD + 2-Methylbutyryl-CoA <=> FADH2 + Tiglyl-CoA in the cytosol. (S)-2-methylbutanoyl-CoA:acceptor 2,3-oxidoreductase (EC 1.3.99.3), encoded by peg.1194.
- O2 + 2 2-Methylbutyryl-CoA => 2 H2O + 2 Tiglyl-CoA in the cytosol. (S)-2-methylbutanoyl-CoA:oxygen 2,3-oxidoreductase (EC 1.3.99.2), encoded by (peg.4696) or (peg.5157).

Genes: peg.5771, peg.1192, peg.1193, peg.2294, peg.3194, peg.1196, peg.1957, peg.2293, peg.3193, peg.1176, peg.1177, peg.1178, peg.4601, peg.1194, peg.4696, peg.5157

Subsystem: Isoleucine degradation